Geobacter_sulfurreducens_PCA_SEED_model (yw595/SEED): NAD and NADP cofactor biosynthesis global
Organism: Geobacter sulfurreducens PCA
10 reactions and 11 genes.

1. ADPribose ribophosphohydrolase, EC 3.6.1.13
   H2O + ADPribose => AMP + ribose-5-phosphate  (cytosol)
   Genes: (peg.2002) or (peg.3332)

2. L-aspartate oxidase, EC 1.4.3.16
   O2 + L-Aspartate => H2O2 + H+ + Iminoaspartate  (cytosol)
   Genes: peg.1815

3. quinolinate synthase, EC 2.5.1.72
   Glycerone-phosphate + Iminoaspartate => 2 H2O + Phosphate + H+ + Quinolinate  (cytosol)
   Genes: peg.21

4. Nicotinate-nucleotide:pyrophosphate phosphoribosyltransferase, EC 2.4.2.19
   2 H+ + PRPP + Quinolinate => CO2 + PPi + Nicotinate ribonucleotide  (cytosol)
   Genes: peg.1923

5. Nicotinate D-ribonucleotide:pyrophosphate phosphoribosyltransferase, EC 2.4.2.11
   PPi + Nicotinate ribonucleotide <=> H+ + PRPP + Niacin  (cytosol)
   Genes: peg.2276

6. ATP:nicotinamide-nucleotide adenylyltransferase, EC 2.7.7.18
   ATP + Nicotinate ribonucleotide <=> PPi + Deamido-NAD  (cytosol)
   Genes: peg.3189

7. Deamino-NAD+:ammonia ligase (AMP-forming), EC 6.3.1.5, 6.3.5.1
   ATP + NH3 + Deamido-NAD => NAD + PPi + AMP  (cytosol)
   Genes: peg.647

8. Deamido-NAD+:L-glutamine amido-ligase (AMP-forming), EC 6.3.5.1
   H2O + ATP + L-Glutamine + Deamido-NAD => NAD + PPi + AMP + L-Glutamate  (cytosol)
   Genes: peg.646

9. ATP:NAD+ 2'-phosphotransferase, EC 2.7.1.23
   ATP + NAD <=> NADP + ADP  (cytosol)
   Genes: peg.2052

10. Nicotinamide amidohydrolase, EC 3.5.1.19, 3.5.1.4
   H2O + Nicotinamide => NH3 + Niacin  (cytosol)
   Genes: peg.2277